C_beijerinckii_791 (DriesClose/Validation-PaRMMoSaHN): NADH to cytochrome bo oxidase electron transfer I
Organism: an organism or community that the file does not name
13 reactions and 7 genes.

1. quinone reductase, EC 7.1.1.2, 1.6.5.3
   H+ + NADH + Menaquinone 7 -> NAD + mql7  (cytosol)
   Genes: HFBJIN_11105

2. NADH:ubiquinone oxidoreductase, EC 7.1.1.2, 1.6.5.3
   H+ + NADH + Q -> NAD + QH2  (cytosol)
   Genes: (HFBJIN_12790 and HFBJIN_15510 and HFBJIN_15515 and HFBJIN_15520 and HFBJIN_15540 and HFBJIN_20885) or HFBJIN_11105

3. NADH dehydrogenase (ubiquinone-8 & 3 protons) (periplasm), EC 7.1.1.2, 1.6.5.3
   5 H+ [cytosol] + NADH [cytosol] + Ubiquinone-8 [cytosol] <-> NAD [cytosol] + 4 H+ [extracellular space] + Ubiquinol-8 [cytosol]
   Genes: HFBJIN_11105

4. dihydronicotinamide adenine dinucleotide-coenzyme Q reductase, EC 7.1.1.2, 1.6.5.3
   H+ + NADH + Ubiquinone-8 -> NAD + Ubiquinol-8  (cytosol)
   Genes: HFBJIN_11105

5. Complex I dehydrogenase, EC 7.1.1.2, 1.6.5.3
   H+ + NADH + Ubiquinone-6 -> NAD + Ubiquinol-6  (cytosol)
   Genes: HFBJIN_11105

6. NADH dehydrogenase (menaquinone-7 & 4 protons), EC 7.1.1.2, 1.6.5.3
   5 H+ [cytosol] + NADH [cytosol] + Menaquinone 7 [cytosol] -> NAD [cytosol] + 4 H+ [extracellular space] + mql7 [cytosol]
   Genes: HFBJIN_11105

7. NADH dehydrogenase (methylmenaquinone-7 & 4 protons), EC 7.1.1.2, 1.6.5.3
   5 H+ [cytosol] + NADH [cytosol] + methylmenaquinone 7 [cytosol] <-> NAD [cytosol] + 4 H+ [extracellular space] + methymenaquinol 7 [cytosol]
   Genes: HFBJIN_11105

8. NADH dehydrogenase (menaquinone-8 & 0 protons), EC 7.1.1.2, 1.6.5.3
   H+ + NADH + Menaquinone 8 -> NAD + Menaquinol 8  (cytosol)
   Genes: HFBJIN_11105

9. NADH dehydrogenase (menaquinone-8 & 3 protons) (periplasm), EC 7.1.1.2, 1.6.5.3
   NAD [cytosol] + 3 H+ [extracellular space] + Menaquinol 8 [cytosol] -> 4 H+ [cytosol] + NADH [cytosol] + Menaquinone 8 [cytosol]
   Genes: HFBJIN_11105

10. NADH dehydrogenase (menaquinone-8 & 2 protons), EC 7.1.1.2, 1.6.5.3
   3 H+ [cytosol] + NADH [cytosol] + Menaquinone 8 [cytosol] -> NAD [cytosol] + 2 H+ [extracellular space] + Menaquinol 8 [cytosol]
   Genes: HFBJIN_11105

11. NADH dehydrogenase (demethylmenaquinone-8 & 3 protons) (periplasm), EC 7.1.1.2, 1.6.5.3
   NAD [cytosol] + 3 H+ [extracellular space] + 2-Demethylmenaquinol 8 [cytosol] -> 4 H+ [cytosol] + NADH [cytosol] + 2-Demethylmenaquinone 8 [cytosol]
   Genes: HFBJIN_11105

12. quinone reductase, EC 7.1.1.2, 1.6.5.3
   H+ + NADH + 2-Demethylmenaquinone 8 -> NAD + 2-Demethylmenaquinol 8  (cytosol)
   Genes: HFBJIN_11105

13. NADH dehydrogenase (demethylmenaquinone-8 & 2.8 protons), EC 7.1.1.2, 1.6.5.3
   3.8 H+ [cytosol] + NADH [cytosol] + 2-Demethylmenaquinone 8 [cytosol] -> NAD [cytosol] + 2.8 H+ [extracellular space] + 2-Demethylmenaquinol 8 [cytosol]
   Genes: HFBJIN_11105

Genes: HFBJIN_11105, HFBJIN_12790, HFBJIN_15510, HFBJIN_15515, HFBJIN_15520, HFBJIN_15540, HFBJIN_20885